One subsystem of SRR9206077.asm1 (Gibbons-Lab/2021_microbiome_course_data), a genome-scale metabolic model of an organism or community that the file does not name: 19 reactions and 16 genes.
The model file names no subsystems; reactions are grouped by the subsystem or pathway that their identifiers have in BiGG, VMH, KEGG or MetaCyc, so a group may be only a fragment of its pathway.

- Allantoate + H2O <-> (-)-Ureidoglycolate + Urea in the cytosol. Allantoate amidinohydrolase  reversible (EC 3.5.3.4), no gene assigned.
- N-Formyl-L-glutamate + H2O -> Formate + L-Glutamate + H+ in the cytosol. N Formyl L glutamate amidohydrolase, no gene assigned.
- L-Glutamate + 3-(Imidazol-4-yl)-2-oxopropyl phosphate -> 2-Oxoglutarate + L-Histidinol phosphate in the cytosol. Histidinol-phosphate transaminase (EC 2.6.1.9), encoded by k141_101_109 or k141_136_9 or (k141_136_9 and k141_51_30).
- H2O + L-Histidinol phosphate -> L-Histidinol + Phosphate in the cytosol. Histidinol-phosphatase (EC 3.1.3.15), encoded by k141_101_110 or k141_111_60.
- H2O + L-Histidinol + 2 NAD+ -> 3 H+ + L-Histidine + 2 NADH in the cytosol. Histidinol dehydrogenase, cytosol (EC 1.1.1.23), encoded by k141_101_108.
- L-Histidine -> Ammonium + Urocanate in the cytosol. Histidase r (EC 4.3.1.3), encoded by k141_148_15.
- H2O + Urocanate -> 4-Imidazolone-5-propanoate in the cytosol. Urocanase (EC 4.2.1.49), encoded by k141_148_19.
- 4-Imidazolone-5-propanoate + H2O -> N-Formimidoyl-L-glutamate in the cytosol. Imidazolonepropionase (EC 3.5.2.7), encoded by k141_148_17.
- N-Formimidoyl-L-glutamate + 5,6,7,8-Tetrahydrofolate -> 5-Formiminotetrahydrofolate + L-Glutamate in the cytosol. Formimidoyltransferase cyclodeaminase (EC 2.1.2.5, 4.3.1.4), encoded by k141_148_18.
- H2O + L-Histidinol + 2 NAD+ -> 3 H+ + L-Histidine + 2 NADH in the cytosol. Histidinol dehydrogenase (EC 1.1.1.23), encoded by k141_101_108.
- L-Histidinol + NAD+ <-> H+ + L-histidinal + NADH in the cytosol. Histidinol dehydrogenase step (Histidinal forming), encoded by k141_101_108.
- H2O + L-histidinal + NAD+ -> 2 H+ + L-Histidine + NADH in the cytosol. Histidinol dehydrogenase (histidine forming), encoded by k141_101_108.
- ATP + Alpha-D-Ribose 5-phosphate <-> AMP + H+ + 5-Phospho-alpha-D-ribose 1-diphosphate in the cytosol. Phosphoribosylpyrophosphate synthetase (EC 2.7.6.1), encoded by k141_30_107.
- ATP + 5-Phospho-alpha-D-ribose 1-diphosphate -> Diphosphate + 1-(5-Phosphoribosyl)-ATP in the cytosol. ATP phosphoribosyltransferase (EC 2.4.2.17), encoded by k141_101_107.
- H2O + 1-(5-Phosphoribosyl)-ATP -> H+ + Diphosphate + 1-(5-Phosphoribosyl)-AMP in the cytosol. Phosphoribosyl-ATP pyrophosphatase (EC 3.6.1.31), encoded by k141_101_108 or k141_132_75 or k141_136_12.
- H2O + 1-(5-Phosphoribosyl)-AMP -> 1-(5-Phosphoribosyl)-5-[(5-phosphoribosylamino)methylideneamino]imidazole-4-carboxamide in the cytosol. Phosphoribosyl-AMP cyclohydrolase (EC 3.5.4.19), encoded by k141_101_108 or k141_136_12.
- 1-(5-Phosphoribosyl)-5-[(5-phosphoribosylamino)methylideneamino]imidazole-4-carboxamide <-> 5-[(5-phospho-1-deoxyribulos-1-ylamino)methylideneamino]-1-(5-phosphoribosyl)imidazole-4-carboxamide in the cytosol. 1-(5-phosphoribosyl)-5-[(5-phosphoribosylamino)methylideneamino)imidazole-4-carboxamide isomerase (EC 5.3.1.16), encoded by k141_136_10.
- L-Glutamine + 5-[(5-phospho-1-deoxyribulos-1-ylamino)methylideneamino]-1-(5-phosphoribosyl)imidazole-4-carboxamide -> 5-Amino-1-(5-Phospho-D-ribosyl)imidazole-4-carboxamide + D-erythro-1-(Imidazol-4-yl)glycerol 3-phosphate + L-Glutamate + H+ in the cytosol. Imidazole-glycerol-3-phosphate synthase (EC 2.4.2.-, 4.1.3.-), encoded by k141_136_11 or k141_136_9 or (k141_136_11 and k141_136_9).
- D-erythro-1-(Imidazol-4-yl)glycerol 3-phosphate -> H2O + 3-(Imidazol-4-yl)-2-oxopropyl phosphate in the cytosol. Imidazoleglycerol-phosphate dehydratase (EC 4.2.1.19), encoded by k141_101_110.

Genes: k141_101_107, k141_148_18, k141_101_108, k141_148_15, k141_101_110, k141_111_60, k141_101_109, k141_136_9, k141_51_30, k141_136_11, k141_148_17, k141_136_12, k141_132_75, k141_136_10, k141_30_107, k141_148_19

Subsystem: Histidine metabolism